1338 (emmaatlls/git_repository_emma): Murein Recycling
Organism: an organism or community that the file does not name
35 reactions and 21 genes.
The model file names no subsystems; reactions are grouped by the subsystem or pathway that their identifiers have in BiGG, VMH, KEGG or MetaCyc, so a group may be only a fragment of its pathway.

- D-Alanyl-D-alanine + H2O -> 2 D-Alanine in the cytosol. D-alanine-D-alanine dipeptidase (EC 3.4.13.22), encoded by JHFHOD_00958. Rhea 20661, 20662; KEGG R07651; MetaNetX MNXR95675.
- H2O + Two disacharide linked murein units, tripeptide crosslinked tetrapeptide (A2pm->D-ala) (middle of chain) -> Two linked disacharide tetrapeptide and tripeptide murein units (uncrosslinked, middle of chain) in the periplasm. Murein D,D-endopeptidase (murein3px4p) (periplasm), encoded by JHFHOD_03224 or JHFHOD_05342 or JHFHOD_05528 or JHFHOD_05670. MetaNetX MNXR101435.
- Two linked disacharide tetrapeptide and tripeptide murein units (uncrosslinked, middle of chain) -> N-Acetyl-D-glucosamine(anhydrous)N-Acetylmuramyl-tripeptide + N-Acetyl-D-glucosamine(anhydrous)N-Acetylmuramyl-tetrapeptide in the periplasm. Murein lytic transglycosylase (murein4p3p) (periplasm), encoded by JHFHOD_01529 or JHFHOD_02444. MetaNetX MNXR143246.
- N-Acetyl-D-glucosamine(anhydrous)N-Acetylmuramyl-tripeptide + H2O -> L-alanine-D-glutamate-meso-2,6-diaminoheptanedioate + N-Acetyl-D-glucosamine(anhydrous)N-Acetylmuramic acid in the periplasm. N-Acetyl-D-glucosamine(anhydrous)N-Acetylmuramyl-tripeptide amidase (periplasm), encoded by JHFHOD_02289 or JHFHOD_02714 or JHFHOD_04785. MetaNetX MNXR95543.
- L-alanine-D-glutamate-meso-2,6-diaminoheptanedioate [periplasm] + ATP [cytosol] + H2O [cytosol] -> L-alanine-D-glutamate-meso-2,6-diaminoheptanedioate [cytosol] + ADP [cytosol] + H+ [cytosol] + Phosphate [cytosol]. Tripeptide (LalaDgluMdap) transport via ABC system (periplasm), encoded by JHFHOD_02663. MetaNetX MNXR94970.
- L-alanine-D-glutamate-meso-2,6-diaminoheptanedioate + H2O -> Meso-2,6-Diaminoheptanedioate + L-alanine-D-glutamate in the cytosol. L-alanyl-gamma-D-glutamyl-meso-diaminopimelate hydrolase, no gene assigned. MetaNetX MNXR101002.
- L-alanine-D-glutamate <-> L-alanine-L-glutamate in the cytosol. L-alanyl-gamma-glutamate epimerase (EC 5.1.1.20), encoded by JHFHOD_01546. Rhea 28394, 28395; KEGG R10938; MetaNetX MNXR95690.
- L-alanine-L-glutamate + H2O -> L-Alanine + L-Glutamate in the cytosol. L-alanyl-gamma-L-glutamate peptidase (EC 3.4.13.18), no gene assigned. Rhea 29335, 29336; MetaNetX MNXR101011.
- L-alanine-D-glutamate-meso-2,6-diaminoheptanedioate + ATP + UDP-N-acetylmuramate -> ADP + H+ + Phosphate + UDP-N-acetylmuramoyl-L-alanyl-D-gamma-glutamyl-meso-2,6-diaminopimelate in the cytosol. UDP-N-acetylmuramate:L-alanyl-gamma-D-glutamyl-meso-diaminopimelate ligase, encoded by JHFHOD_01477. MetaNetX MNXR143440.
- N-Acetyl-D-glucosamine(anhydrous)N-Acetylmuramyl-tetrapeptide + H2O -> L-alanine-D-glutamate-meso-2,6-diaminoheptanedioate-D-alanine + N-Acetyl-D-glucosamine(anhydrous)N-Acetylmuramic acid in the periplasm. N-Acetyl-D-glucosamine(anhydrous)N-Acetylmuramyl-tetrapeptide amidase (periplasm), encoded by JHFHOD_02289 or JHFHOD_02714 or JHFHOD_04785. MetaNetX MNXR95546.
- L-alanine-D-glutamate-meso-2,6-diaminoheptanedioate-D-alanine + H2O -> L-alanine-D-glutamate-meso-2,6-diaminoheptanedioate + D-Alanine in the periplasm. Tetrapeptide L,D-carboxypeptidase (periplasm), encoded by JHFHOD_05342. MetaNetX MNXR95049.
- L-alanine-D-glutamate-meso-2,6-diaminoheptanedioate-D-alanine [periplasm] + ATP [cytosol] + H2O [cytosol] -> L-alanine-D-glutamate-meso-2,6-diaminoheptanedioate-D-alanine [cytosol] + ADP [cytosol] + H+ [cytosol] + Phosphate [cytosol]. Tetrapeptide (LalaDgluMdapDala) transport via ABC system (periplasm), encoded by JHFHOD_02663. MetaNetX MNXR95050.
- L-alanine-D-glutamate-meso-2,6-diaminoheptanedioate-D-alanine + H2O -> L-alanine-D-glutamate-meso-2,6-diaminoheptanedioate + D-Alanine in the cytosol. Tetrapeptide L,D-carboxypeptidase, encoded by JHFHOD_04145. MetaNetX MNXR95049.
- L-alanine-D-glutamate-meso-2,6-diaminoheptanedioate-D-alanine + ATP + UDP-N-acetylmuramate -> ADP + H+ + Phosphate + UDP-N-acetylmuramoyl-L-alanyl-D-gamma-glutamyl-meso-2,6-diaminopimelate-D-alanine in the cytosol. UDP-N-acetylmuramate:L-alanyl-gamma-D-glutamyl-meso-diaminopimelate-D-alanine ligase, encoded by JHFHOD_01477. MetaNetX MNXR143441.
- H2O + UDP-N-acetylmuramoyl-L-alanyl-D-gamma-glutamyl-meso-2,6-diaminopimelate-D-alanine -> D-Alanine + UDP-N-acetylmuramoyl-L-alanyl-D-gamma-glutamyl-meso-2,6-diaminopimelate in the cytosol. UDP-N-acetylmuramoyl-L-alanyl-D-gamma-glutamyl-meso-2,6-diaminopimelate-D-alanine L,D-carboxypeptidase, encoded by JHFHOD_04145. MetaNetX MNXR105116.
- N-Acetyl-D-glucosamine(anhydrous)N-Acetylmuramyl-tetrapeptide + H2O -> D-Alanine + N-Acetyl-D-glucosamine(anhydrous)N-Acetylmuramyl-tripeptide in the periplasm. N-Acetyl-D-glucosamine(anhydrous)N-Acetylmuramyl-tetrapeptide L,D-carboxypeptidase (periplasmic), encoded by JHFHOD_05342. MetaNetX MNXR95547.
- N-Acetyl-D-glucosamine(anhydrous)N-Acetylmuramyl-tetrapeptide [periplasm] + H+ [periplasm] -> N-Acetyl-D-glucosamine(anhydrous)N-Acetylmuramyl-tetrapeptide [cytosol] + H+ [cytosol]. GlcNAc-anhMurNAc tetrapeptide transport in via proton symport (periplasm), no gene assigned. MetaNetX MNXR95549.
- N-Acetyl-D-glucosamine(anhydrous)N-Acetylmuramyl-tetrapeptide + H2O -> L-alanine-D-glutamate-meso-2,6-diaminoheptanedioate-D-alanine + N-Acetyl-D-glucosamine(anhydrous)N-Acetylmuramic acid in the cytosol. N-Acetyl-D-glucosamine(anhydrous)N-Acetylmuramyl-tetrapeptide amidase, encoded by JHFHOD_02714 or JHFHOD_05568. MetaNetX MNXR95546.
- N-Acetyl-D-glucosamine(anhydrous)N-Acetylmuramic acid + H2O -> N-Acetyl-D-glucosamine + 1,6-anhydrous-N-Acetylmuramate in the cytosol. N-Acetyl-D-glucosamine(anhydrous)N-Acetylmuramyl beta -1,4-N-acetylglucosaminidase, no gene assigned. MetaNetX MNXR95550.
- N-Acetyl-D-glucosamine + ATP -> N-Acetyl-D-glucosamine 6-phosphate + ADP + H+ in the cytosol. N-acetylglucosamine kinase (EC 2.7.1.59), no gene assigned. Rhea 17417, 17418; KEGG R01201; MetaNetX MNXR95249.
- 1,6-anhydrous-N-Acetylmuramate + ATP + H2O -> N-acetylmuramate 6-phosphate + ADP + H+ in the cytosol. 1,6-anhydrous-N-Acetylmuramate kinase, encoded by JHFHOD_02563 or JHFHOD_04202. MetaNetX MNXR95840.
- N-Acetyl-D-glucosamine(anhydrous)N-Acetylmuramyl-tetrapeptide + H2O -> D-Alanine + N-Acetyl-D-glucosamine(anhydrous)N-Acetylmuramyl-tripeptide in the cytosol. N-Acetyl-D-glucosamine(anhydrous)N-Acetylmuramyl-tetrapeptide L,D-carboxypeptidase, encoded by JHFHOD_04145. MetaNetX MNXR95547.
- N-Acetyl-D-glucosamine(anhydrous)N-Acetylmuramyl-tripeptide + H2O -> L-alanine-D-glutamate-meso-2,6-diaminoheptanedioate + N-Acetyl-D-glucosamine(anhydrous)N-Acetylmuramic acid in the cytosol. N-Acetyl-D-glucosamine(anhydrous)N-Acetylmuramyl-tripeptide amidase, encoded by JHFHOD_02714 or JHFHOD_05568. MetaNetX MNXR95543.
- N-Acetyl-D-glucosamine(anhydrous)N-Acetylmuramyl-tetrapeptide + H2O -> N-Acetyl-D-glucosamine + 1,6-anhydrous-N-Acetylmuramyl-tetrapeptide in the cytosol. N-Acetyl-D-glucosamine(anhydrous)N-Acetylmuramyl-tetrapeptide beta -1,4-N-acetylglucosaminidase, no gene assigned. MetaNetX MNXR95548.
- 1,6-anhydrous-N-Acetylmuramyl-tetrapeptide + H2O -> L-alanine-D-glutamate-meso-2,6-diaminoheptanedioate-D-alanine + 1,6-anhydrous-N-Acetylmuramate in the cytosol. Anhydrous-N-Acetylmuramyl-tetrapeptide amidase, encoded by JHFHOD_02714 or JHFHOD_05568. MetaNetX MNXR95793.
- 1,6-anhydrous-N-Acetylmuramyl-tetrapeptide + H2O -> D-Alanine + 1,6-anhydrous-N-Acetylmuramyl-tripeptide in the cytosol. Anhydrous-N-Acetylmuramyl-tetrapeptide L,D-carboxypeptidase, encoded by JHFHOD_04145. MetaNetX MNXR95794.
- 1,6-anhydrous-N-Acetylmuramyl-tripeptide + H2O -> L-alanine-D-glutamate-meso-2,6-diaminoheptanedioate + 1,6-anhydrous-N-Acetylmuramate in the cytosol. Anhydrous-N-Acetylmuramyl-tripeptide amidase, encoded by JHFHOD_02714 or JHFHOD_05568. MetaNetX MNXR95792.
- H2O + Two disacharide linked murein units, pentapeptide crosslinked tetrapeptide (A2pm->D-ala) (middle of chain) -> Two linked disacharide pentapeptide and tetrapeptide murein units (uncrosslinked, middle of chain) in the periplasm. Murein D,D-endopeptidase (murein5px4p) (periplasm), encoded by JHFHOD_03224 or JHFHOD_05342 or JHFHOD_05528 or JHFHOD_05670. MetaNetX MNXR101436.
- H2O + Three disacharide linked murein units (tetrapeptide crosslinked tetrapeptide (A2pm->D-ala) & tetrapeptide corsslinked tetrapeptide (A2pm->D-ala)) (middle of chain) -> Three disacharide linked murein units (tetrapeptide crosslinked tetrapeptide (A2pm->D-ala), one uncrosslinked tetrapaptide) (middle of chain) in the periplasm. Murein D,D-endopeptidase (murein4px4px4p) (periplasm), encoded by JHFHOD_03224 or JHFHOD_05342 or JHFHOD_05528 or JHFHOD_05670. MetaNetX MNXR143211.
- Three disacharide linked murein units (tetrapeptide crosslinked tetrapeptide (A2pm->D-ala), one uncrosslinked tetrapaptide) (middle of chain) -> N-Acetyl-D-glucosamine(anhydrous)N-Acetylmuramyl-tetrapeptide + Two disacharide linked murein units, tetrapeptide corsslinked tetrapeptide (A2pm->D-ala) (middle of chain) in the periplasm. Murein lytic transglycosylase (murein4px4p4p) (periplasm), encoded by JHFHOD_01529 or JHFHOD_02444. MetaNetX MNXR143248.
- H2O + Two disacharide linked murein units, tetrapeptide corsslinked tetrapeptide (A2pm->D-ala) (middle of chain) -> Two linked disacharide tetrapeptide murein units (uncrosslinked, middle of chain) in the periplasm. Murein D,D-endopeptidase (murein4px4p) (periplasm), encoded by JHFHOD_03224 or JHFHOD_05342 or JHFHOD_05528 or JHFHOD_05670. MetaNetX MNXR143210.
- Two linked disacharide tetrapeptide murein units (uncrosslinked, middle of chain) -> 2 N-Acetyl-D-glucosamine(anhydrous)N-Acetylmuramyl-tetrapeptide in the periplasm. Murein lytic transglycosylase (murein4p4p) (periplasm), encoded by JHFHOD_01529 or JHFHOD_02444. MetaNetX MNXR143245.
- H2O + Two disacharide linked murein units, tripeptide crosslinked tripeptide (A2pm->A2pm) (middle of chain) -> Two linked disacharide tripeptide murein units (uncrosslinked, middle of chain) in the periplasm. Murein L,D-endopeptidase (murein3px3p) (periplasm), encoded by JHFHOD_00817 or JHFHOD_02810 or JHFHOD_02999 or JHFHOD_03224 or JHFHOD_04451. MetaNetX MNXR143242.
- Two linked disacharide tripeptide murein units (uncrosslinked, middle of chain) -> 2 N-Acetyl-D-glucosamine(anhydrous)N-Acetylmuramyl-tripeptide in the periplasm. Murein lytic transglycosylase (murein3p3p) (periplasm), encoded by JHFHOD_01529 or JHFHOD_02444. MetaNetX MNXR143247.
- H2O + Two disacharide linked murein units, pentapeptide corsslinked tripeptide (A2pm->A2pm) (middle of chain) -> Two linked disacharide pentapeptide and tripeptide murein units (uncrosslinked, middle of chain) in the periplasm. Murein L,D-endopeptidase (murein5px3p) (periplasm), encoded by JHFHOD_00817 or JHFHOD_02810 or JHFHOD_02999 or JHFHOD_03224 or JHFHOD_04451. MetaNetX MNXR143243.